A KEGG organism pathway
Organism: Bacillus cereus AH187 (Prokaryotes > Bacteria > Bacilli > Bacillus)
Derived from the reference map by orthology, which does not show that the pathway is active here.

[Reaction sequence 1 (genes listed for only part of it)]
(1) Pyruvate => (R)-2-Methylmalate. Reaction R07399. No gene is listed for this step.
(2) (R)-2-Methylmalate <=> 2-Methylmaleate. (R)-2-Methylmalate <=> 2-Methylmaleate + H2O (R03896, EC 4.2.1.35). Catalysed by 3-isopropylmalate/(R)-2-methylmalate dehydratase large subunit: leuC (BCAH187_A1561); 3-isopropylmalate/(R)-2-methylmalate dehydratase small subunit: leuD (BCAH187_A1562).
(3) 2-Methylmaleate <=> D-erythro-3-Methylmalate. 2-Methylmaleate + H2O <=> D-erythro-3-Methylmalate (R03898, EC 4.2.1.35). Catalysed by 3-isopropylmalate/(R)-2-methylmalate dehydratase large subunit: leuC; 3-isopropylmalate/(R)-2-methylmalate dehydratase small subunit: leuD.
(4) D-erythro-3-Methylmalate <=> 2-Oxobutanoate. 2-Oxobutanoate + CO2 + NADH + H+ <=> D-erythro-3-Methylmalate + NAD+ (R00994, EC 1.1.1.85). Catalysed by 3-isopropylmalate dehydrogenase: leuB (BCAH187_A1560).

[Further reactions]
  Pyruvate => (S)-2-Acetolactate. (S)-2-Acetolactate + CO2 <=> 2 Pyruvate (R00226, EC 2.2.1.6). Catalysed by acetolactate synthase I/II/III large subunit: ilvB2 (BCAH187_A1966), alsS (BCAH187_A1046), ilvB (BCAH187_A1556), BCAH187_A0410; acetolactate synthase I/III small subunit: BCAH187_A1967, ilvN (BCAH187_A1557).
  (S)-2-Acetolactate => (R)-Acetoin. (S)-2-Acetolactate <=> (R)-Acetoin + CO2 (R02948, EC 4.1.1.5). Catalysed by acetolactate decarboxylase: alsD (BCAH187_A1047).
  Itaconate <=> Itaconyl-CoA. ATP + Itaconate + CoA <=> ADP + Orthophosphate + Itaconyl-CoA (R02404, EC 6.2.1.5). Catalysed by succinyl-CoA synthetase alpha subunit: sucD (BCAH187_A3882); succinyl-CoA synthetase beta subunit: sucC (BCAH187_A3883).

[Compounds on the reference map, across all species]
Pyruvate; Acetyl-CoA; L-Glutamate; 2-Oxoglutarate; Acetate; Glyoxylate; Propanoyl-CoA; 2-Oxobutanoate; cis-Aconitate; Itaconate; Itaconyl-CoA; 4-Methylene-L-glutamate; (R)-Acetoin; (3S)-Citramalyl-CoA; 4-Methylene-L-glutamine; Mesaconate; 2-Methylmaleate; trans-Aconitate; (R)-2-Methylmalate; (S)-2-Methylmalate; 2-Hydroxyglutarate; Propanoyl phosphate; L-threo-3-Methylaspartate; (S)-2-Acetolactate; L-erythro-3-Methylmalyl-CoA; 2-Methylfumaryl-CoA; L-threo-3-Methylmalate; Methyloxaloacetate; D-threo-3-Methylmalate; D-erythro-3-Methylmalate; Parapyruvate; 4-Hydroxy-4-methylglutamate; 4-Methylene-2-oxoglutarate; 4-Methyl-L-glutamate; 2-Hydroxyparaconate

Name of this pathway: C5-Branched dibasic acid metabolism - Bacillus cereus AH187
KEGG pathway bcr00660
Class: Metabolism > Carbohydrate metabolism

[Related pathways]
  Glycolysis / Gluconeogenesis; Citrate cycle (TCA cycle); Alanine, aspartate and glutamate metabolism; Valine, leucine and isoleucine biosynthesis; Pyruvate metabolism; Propanoate metabolism; Nicotinate and nicotinamide metabolism
